One subsystem of AGORA2 Escherichia coli KTE142, a genome-scale metabolic model of Escherichia coli KTE142, version 2.01: 29 reactions and 30 genes.

1. 4-amino-4-deoxychorismate synthase, EC 2.6.1.85
   chorismate + L-glutamine → 4-amino-4-deoxychorismate + L-glutamate  (cytosol)
   Genes: 1182722.3.2744_21.peg
   MetaNetX MNXR30623

2. 4-aminobenzoate synthase, EC 4.1.3.38
   4-amino-4-deoxychorismate → 4-Aminobenzoate + H+ + Pyruvate  (cytosol)
   Genes: 1182722.3.670.peg
   MetaNetX MNXR467

3. dihydropteroate synthase, EC 2.5.1.15
   2-Amino-4-hydroxy-6-hydroxymethyl-7,8-dihydropteridine + 4-Aminobenzoate → Dihydropteroate + H2O  (cytosol)
   Genes: (A1YU_RS09210 or WP_001570347.1) or WP_000445231.1
   MetaNetX MNXR1587

4. dihydrofolate synthase, EC 6.3.2.12
   ATP + Dihydropteroate + L-glutamate → ADP + 7,8-Dihydrofolate + H+ + phosphate  (cytosol)
   Genes: 1182722.3.1654_11_19.peg
   MetaNetX MNXR32670

5. dihydrofolate reductase, EC 1.5.1.3
   7,8-Dihydrofolate + NADP+ ⇌ Folate + NADPH  (cytosol)
   Genes: A1YU_RS17200 or (WP_000624375.1 or A1YU_RS02735)
   MetaNetX MNXR2269

6. Dihydrofolate Reductase, EC 1.5.1.3
   7,8-Dihydrofolate + H+ + NADPH ⇌ NADP+ + 5,6,7,8-Tetrahydrofolate  (cytosol)
   Genes: 1182722.3.3956_12.peg
   Rhea 15012; KEGG R00939; MetaNetX MNXR97401

7. 5-Formyltetrahydrofolate:L-glutamate N-formiminotransferase
   5-formyltetrahydrofolate(2-) + L-glutamate ⇌ H+ + N-Formyl-L-glutamate + 5,6,7,8-Tetrahydrofolate  (cytosol)
   Genes: A1YU_RS08710 or WP_000004432.1

8. TetrahydrofolateL-glutamate gamma-ligase (ADP-forming), EC 6.3.2.17
   ATP + L-glutamate + 5,6,7,8-Tetrahydrofolate → ADP + H+ + phosphate + Tetrahydrofolyl-[Glu](2)  (cytosol)
   Genes: 1182722.3.1654_11_19.peg
   MetaNetX MNXR82872

9. Glutamate formiminotransferase (EC 2.1.2.5) @ Glutamate formyltransferase
   5-Formiminotetrahydrofolate + L-glutamate ⇌ N-Formimidoyl-L-glutamate + H+ + 5,6,7,8-Tetrahydrofolate  (cytosol)
   Genes: WP_000004432.1 or A1YU_RS08710
   MetaNetX MNXR32839

10. Glycine Cleavage System, EC 2.1.2.10
   Glycine + NAD+ + 5,6,7,8-Tetrahydrofolate → CO2 + 5,10-Methylenetetrahydrofolate + NADH + Ammonium  (cytosol)
   Genes: WP_000173474.1 or WP_001028616.1 or A1YU_RS12525
   MetaNetX MNXR83036

11. methylenetetrahydrofolate reductase NADPH2, EC 1.5.1.20
   5-Methyltetrahydrofolate + NADP+ ⇌ 2 H+ + 5,10-Methylenetetrahydrofolate + NADPH  (cytosol)
   Genes: WP_000007523.1 or A1YU_RS05200
   MetaNetX MNXR3645

12. Methylenetetrahydrofolate Dehydrogenase (NADP), EC 1.5.1.5
   5,10-Methylenetetrahydrofolate + NADP+ ⇌ 5,10-Methenyltetrahydrofolate + NADPH  (cytosol)
   Genes: A1YU_RS00315 and A1YU_RS00315
   Rhea 22815; KEGG R01220; MetaNetX MNXR101749

13. aminomethyltransferase
   5-formyltetrahydrofolate(2-) + H+ ⇌ H2O + 5,10-Methenyltetrahydrofolate  (cytosol)
   Genes: WP_000173474.1 or WP_001028616.1 or A1YU_RS12525
   MetaNetX MNXR2272

14. Methenyltetrahydrofolate Cyclohydrolase, EC 3.5.4.9
   H2O + 5,10-Methenyltetrahydrofolate ⇌ 10-Formyltetrahydrofolate + H+  (cytosol)
   Genes: A1YU_RS00315 and A1YU_RS00315
   Rhea 23703; KEGG R01655; MetaNetX MNXR101748

15. Folylpolyglutamate Synthetase (10Fthf), EC 6.3.2.17
   10-Formyltetrahydrofolate + ATP + 4 L-glutamate → 10-formyltetrahydrofolate-[Glu](5) + ADP + 3 H2O + H+ + phosphate  (cytosol)
   Genes: A1YU_RS13505 and A1YU_RS13505
   MetaNetX MNXR81305

16. formyltetrahydrofolate deformylase, EC 3.5.1.10
   10-Formyltetrahydrofolate + H2O → Formate + H+ + 5,6,7,8-Tetrahydrofolate  (cytosol)
   Genes: A1YU_RS19050 or WP_000555849.1
   MetaNetX MNXR2317

17. rxn03005
   N2-Formyl-N1-(5-phospho-D-ribosyl)glycinamide + 2 H+ + 5,6,7,8-Tetrahydrofolate ⇌ N1-(5-Phospho-D-ribosyl)glycinamide + H2O + 5,10-Methenyltetrahydrofolate  (cytosol)
   Genes: WP_001028616.1 or A1YU_RS12525 or WP_000173474.1

18. dihydropteroate synthase, EC 2.5.1.15
   2-Amino-4-hydroxy-6-hydroxymethyl-7,8-dihydropteridine diphosphate + 4-Aminobenzoate → Dihydropteroate + Diphosphate  (cytosol)
   Genes: 1182722.3.2583.peg
   MetaNetX MNXR69004

19. alkaline phosphatase (Dihydroneopterin), EC 3.1.3.1
   7,8-dihydroneopterin 3-triphosphate(4-) + 3 H2O → Dihydroneopterin + 2 H+ + 3 phosphate  (cytosol)
   MetaNetX MNXR603

20. dihydroneopterin aldolase, EC 4.1.2.25
   Dihydroneopterin → 2-Amino-4-hydroxy-6-hydroxymethyl-7,8-dihydropteridine + glycolaldehyde  (cytosol)
   Genes: 1182722.3.2453_7.peg
   MetaNetX MNXR1567

21. 2-amino-4-hydroxy-6-hydroxymethyldihydropteridine diphosphokinase, EC 2.7.6.3
   2-Amino-4-hydroxy-6-hydroxymethyl-7,8-dihydropteridine + ATP → 2-Amino-4-hydroxy-6-hydroxymethyl-7,8-dihydropteridine diphosphate + AMP + H+  (cytosol)
   Genes: 1182722.3.4072.peg
   MetaNetX MNXR55638

22. Meso-diaminopimelate D-dehydrogenase, EC 1.4.1.16
   meso-2,6-Diaminoheptanedioate + H2O + NADP+ ⇌ H+ + L-2-Amino-6-oxopimelate + NADPH + Ammonium  (cytosol)
   Genes: 1182722.3.2199.peg
   MetaNetX MNXR93769

23. Dihydroneopterin triphosphate pyrophosphatase, EC 3.6.1.-
   7,8-dihydroneopterin 3-triphosphate(4-) + H2O → Dihydroneopterin monophosphate + H+ + Diphosphate  (cytosol)
   MetaNetX MNXR1717

24. Dihydroneopterin monophosphate dephosphorylase, EC 3.6.1.-
   Dihydroneopterin monophosphate + H2O → Dihydroneopterin + phosphate  (cytosol)
   MetaNetX MNXR1716

25. 5-Formethyltetrahydrofolate Cyclo-Ligase, EC 6.3.3.2
   5-formyltetrahydrofolate(2-) + ATP → ADP + 5,10-Methenyltetrahydrofolate + phosphate  (cytosol)
   Genes: A1YU_RS10600 or WP_000192748.1
   Rhea 10491; KEGG R02301; MetaNetX MNXR99668

26. GTP 7, 8-8, 9-Dihydrolase, EC 3.5.4.16
   GTP + H2O → Formamidopyrimidine nucleoside triphosphate  (cytosol)
   Genes: A1YU_RS14220 or (A1YU_RS06615 or WP_001570474.1)
   MetaNetX MNXR2834

27. Formamidopyrimidine Nucleoside Triphosphate 7, 8-8, 9-Dihydrolase, EC 3.5.4.16
   Formamidopyrimidine nucleoside triphosphate + H2O → 2,5-Diaminopyrimidine nucleoside triphosphate + Formate + H+  (cytosol)
   Genes: A1YU_RS14220 or (WP_001570474.1 or A1YU_RS06615)
   MetaNetX MNXR85297

28. GTP 7, 8-8, 9-Dihydrolase, EC 3.5.4.16
   2,5-Diaminopyrimidine nucleoside triphosphate → 2,5-Diamino-6-(5-triphosphoryl-3,4-trihydroxy-2-oxopentyl)- amino-4-oxopyrimidine  (cytosol)
   Genes: A1YU_RS14220 or (WP_001570474.1 or A1YU_RS06615)
   MetaNetX MNXR74388

29. 2-Amino-4-Hydroxy-6- (Erythro-1, 2, 3-Trihydroxypropyl) Dihydropteridine Triphosphate 7, 8-8, 9-Dihydrolase, EC 3.5.4.16
   7,8-dihydroneopterin 3-triphosphate(4-) + H2O → 2,5-Diamino-6-(5-triphosphoryl-3,4-trihydroxy-2-oxopentyl)- amino-4-oxopyrimidine  (cytosol)
   Genes: A1YU_RS14220 or (A1YU_RS06615 or WP_001570474.1)
   MetaNetX MNXR74304

Subsystem: Folate metabolism